# Biotin metabolism - Brachyspira hyodysenteriae WA1
KEGG pathway bhy00780
Organism: Brachyspira hyodysenteriae WA1 (Prokaryotes > Bacteria > Spirochaetota > Brachyspira)
Derived from the reference map by orthology, which does not show that the pathway is active here.
Only part of this genome's gene assignments is listed here.
Class: Metabolism > Metabolism of cofactors and vitamins

[Pimeloyl-ACP biosynthesis, BioC-BioH pathway, malonyl-ACP => pimeloyl-ACP (module M00572, partly present)]
(1) Malonyl-[acyl-carrier protein] => Malonyl-[acp] methyl ester. Reaction R09543.
(2) Malonyl-[acp] methyl ester => 3-Ketoglutaryl-[acp] methyl ester. Malonyl-[acp] methyl ester + Malonyl-[acyl-carrier protein] <=> 3-Ketoglutaryl-[acp] methyl ester + CO2 + Acyl-carrier protein (R10115, EC 2.3.1.179, 2.3.1.41). Catalysed by 3-oxoacyl-[acyl-carrier-protein] synthase I: fabB (BHWA1_00292); 3-oxoacyl-[acyl-carrier-protein] synthase II: fabF (BHWA1_02642).
(3) 3-Ketoglutaryl-[acp] methyl ester => 3-Hydroxyglutaryl-[acp] methyl ester. 3-Ketoglutaryl-[acp] methyl ester + NADPH + H+ <=> 3-Hydroxyglutaryl-[acp] methyl ester + NADP+ (R10116, EC 1.1.1.100). Catalysed by 3-oxoacyl-[acyl-carrier protein] reductase: fabG (BHWA1_00294), BHWA1_00910, fabG (BHWA1_02644).
(4) 3-Hydroxyglutaryl-[acp] methyl ester => Enoylglutaryl-[acp] methyl ester. 3-Hydroxyglutaryl-[acp] methyl ester <=> Enoylglutaryl-[acp] methyl ester + H2O (R10117, EC 4.2.1.59). Catalysed by 3-hydroxyacyl-[acyl-carrier-protein] dehydratase: fabZ (BHWA1_02155).
(5) Enoylglutaryl-[acp] methyl ester => Glutaryl-[acp] methyl ester. Reaction R10118.
(6) Glutaryl-[acp] methyl ester => 3-Ketopimeloyl-[acp] methyl ester. Glutaryl-[acp] methyl ester + Malonyl-[acyl-carrier protein] <=> 3-Ketopimeloyl-[acp] methyl ester + CO2 + Acyl-carrier protein (R10119, EC 2.3.1.179, 2.3.1.41). Catalysed by 3-oxoacyl-[acyl-carrier-protein] synthase I: fabB; 3-oxoacyl-[acyl-carrier-protein] synthase II: fabF.
(7) 3-Ketopimeloyl-[acp] methyl ester => 3-Hydroxypimeloyl-[acp] methyl ester. 3-Ketopimeloyl-[acp] methyl ester + NADPH + H+ <=> 3-Hydroxypimeloyl-[acp] methyl ester + NADP+ (R10120, EC 1.1.1.100). Catalysed by 3-oxoacyl-[acyl-carrier protein] reductase: fabG, BHWA1_00910.
(8) 3-Hydroxypimeloyl-[acp] methyl ester => Enoylpimeloyl-[acp] methyl ester. 3-Hydroxypimeloyl-[acp] methyl ester <=> Enoylpimeloyl-[acp] methyl ester + H2O (R10121, EC 4.2.1.59). Catalysed by 3-hydroxyacyl-[acyl-carrier-protein] dehydratase: fabZ.
(9) Enoylpimeloyl-[acp] methyl ester => Pimeloyl-[acyl-carrier protein] methyl ester. Reaction R10122.
(10) Pimeloyl-[acyl-carrier protein] methyl ester => Pimeloyl-[acyl-carrier protein]. Reaction R09725.

[Biotin biosynthesis, pimeloyl-ACP/CoA => biotin (module M00123, partly present)]
(1) Pimeloyl-[acyl-carrier protein] => 8-Amino-7-oxononanoate. Reaction R10124.
(2) New starting compound: Pimeloyl-CoA => 8-Amino-7-oxononanoate. Reaction R03210.
(3) 8-Amino-7-oxononanoate => 7,8-Diaminononanoate. S-Adenosyl-L-methionine + 8-Amino-7-oxononanoate <=> S-Adenosyl-4-methylthio-2-oxobutanoate + 7,8-Diaminononanoate (R03231, EC 2.6.1.62). Catalysed by adenosylmethionine---8-amino-7-oxononanoate aminotransferase: bioA (BHWA1_02060).
(4) 7,8-Diaminononanoate => Dethiobiotin. ATP + 7,8-Diaminononanoate + CO2 <=> ADP + Orthophosphate + Dethiobiotin (R03182, EC 6.3.3.3). Catalysed by dethiobiotin synthetase: bioD (BHWA1_02061).
(5) Dethiobiotin => Biotin. Dethiobiotin + Sulfur donor + 2 S-Adenosyl-L-methionine + 2 e- + 2 H+ <=> Biotin + 2 L-Methionine + 2 5'-Deoxyadenosine (R01078, EC 2.8.1.6). Catalysed by biotin synthase: bioB (BHWA1_00056), bioB (BHWA1_02062).

[Further reactions]
- 8-Amino-7-(carboxyamino)nonanoate => Dethiobiotin. 8-Amino-7-(carboxyamino)nonanoate + ATP <=> Dethiobiotin + ADP + Orthophosphate (R12934, EC 6.3.3.3). Catalysed by dethiobiotin synthetase: bioD.
- Biotin => Biotinyl-5'-AMP. ATP + Biotin <=> Diphosphate + Biotinyl-5'-AMP (R01074, EC 6.3.4.15). Catalysed by BirA family transcriptional regulator, biotin operon repressor / biotin---[acetyl-CoA-carboxylase] ligase: birA (BHWA1_02063), birA (BHWA1_02567).
- Biotinyl-5'-AMP => Holo-[carboxylase]. Biotinyl-5'-AMP + Apo-[carboxylase] <=> AMP + Holo-[carboxylase] (R05145, EC 6.3.4.15). Catalysed by BirA family transcriptional regulator, biotin operon repressor / biotin---[acetyl-CoA-carboxylase] ligase: birA.
